A KEGG organism pathway
Organism: Sphingomonas naphthae (Prokaryotes > Bacteria > Alphaproteobacteria > Sphingomonas)
Genes are placed on KEGG's reference pathway by orthology. The organism may not use every step.

Reaction sequence 1:
1. Sulfate => Adenylyl sulfate. ATP + Sulfate <=> Diphosphate + Adenylyl sulfate (R00529, EC 2.7.7.4). Catalysed by bifunctional enzyme CysN/CysC: cysN (PQ455_18315); sulfate adenylyltransferase subunit 2: cysD (PQ455_18310).
2. Adenylyl sulfate => 3'-Phosphoadenylyl sulfate. ATP + Adenylyl sulfate <=> ADP + 3'-Phosphoadenylyl sulfate (R00509, EC 2.7.1.25). Catalysed by bifunctional enzyme CysN/CysC: cysN.
3. 3'-Phosphoadenylyl sulfate => Sulfite. Thioredoxin + 3'-Phosphoadenylyl sulfate <=> Thioredoxin disulfide + Sulfite + Adenosine 3',5'-bisphosphate (R02021, EC 1.8.4.8). Catalysed by phosphoadenosine phosphosulfate reductase: PQ455_09945.
4. Sulfite => Hydrogen sulfide. Hydrogen sulfide + 3 NADP+ + 3 H2O <=> Sulfite + 3 NADPH + 3 H+ (R00858, EC 1.8.1.2). Catalysed by sulfite reductase (NADPH) flavoprotein alpha-component: PQ455_09255; sulfite reductase (NADPH) hemoprotein beta-component: PQ455_09935.

Further reactions:
  Thiosulfate => Sulfate. Thiosulfate + 5 H2O + 8 Ferricytochrome c <=> 2 Sulfate + 8 Ferrocytochrome c + 10 H+ (R10151). Catalysed by sulfur-oxidizing protein SoxY: PQ455_16570.
  Hydrogen sulfide => L-Cysteine. O-Acetyl-L-serine + Hydrogen sulfide <=> L-Cysteine + Acetate (R00897, EC 2.5.1.47). Catalysed by cysteine synthase: cysK (PQ455_05050), PQ455_13885.

The pathway described above: Sulfur cycle - Sphingomonas naphthae
KEGG pathway snap01320
Class: Pathway map

Sulfur is one of the six most common chemical elements CHNOPS that constitute living organisms. This map shows a biogeochemical cycle of sulfur compounds and how different microorganisms are responsible for chemical transformations under different environments including atmospheric, hydrospheric and lithospheric environments. Details of chemical reactions and responsible enzymes are shown in map00920 for Sulfur metabolism. Here chemical transformations are represented by KEGG modules, including sulfur reduction from elemental sulfur to hydrogen sulfide by sulfur-reducing bacteria and archaea, sulfide oxidation from hydrogen sulfide to elemental sulfur by sulfur-oxidizing phototrophs, sulfur oxidataion from thiosulfate to sulfate by sulfur-oxidizing chemotrophs, dissimilatory sulfate reduction by sulfate-reducing bacteria and archaea, and assimilatory sulfate reduction by both prokaryotes and eukaryotes excluding animals.

Modules complete in this genome:
  Cysteine biosynthesis, serine => cysteine (M00021)
  Assimilatory sulfate reduction, sulfate => H2S (M00176)
